phe_o2 (SBRG/MetPath): Lipopolysaccharide Biosynthesis / Recycling
Organism: Escherichia coli str. K-12 substr. MG1655
71 reactions and 56 genes.

1. Enterobacterial common antigen transferase (flippase, cytoplasm to periplasm) (ECAtpp)
   Undecaprenyl-diphospho N-acetylglucosamine-N-acetylmannosaminuronate-N-acetamido-4,6-dideoxy-D-galactose [cytosol] -> Undecaprenyl-diphospho N-acetylglucosamine-N-acetylmannosaminuronate-N-acetamido-4,6-dideoxy-D-galactose [periplasm]
   Genes: wzxE [b3792]

2. Enterobacterial common antigen polymerase (periplasm) (ECAP1pp)
   2 Undecaprenyl-diphospho N-acetylglucosamine-N-acetylmannosaminuronate-N-acetamido-4,6-dideoxy-D-galactose -> (enterobacterial common antigen)x2 undecaprenyl-diphosphate + H+ + Undecaprenyl diphosphate  (periplasm)
   Genes: wzyE [b3793] and wzzE [b3785]

3. Enterobacterial common antigen polymerase (periplasm) (ECAP2pp)
   (enterobacterial common antigen)x2 undecaprenyl-diphosphate + Undecaprenyl-diphospho N-acetylglucosamine-N-acetylmannosaminuronate-N-acetamido-4,6-dideoxy-D-galactose -> (enterobacterial common antigen)x3 undecaprenyl-diphosphate + H+ + Undecaprenyl diphosphate  (periplasm)
   Genes: wzyE [b3793] and wzzE [b3785]

4. Enterobacterial common antigen polymerase (periplasm) (ECAP3pp)
   (enterobacterial common antigen)x3 undecaprenyl-diphosphate + Undecaprenyl-diphospho N-acetylglucosamine-N-acetylmannosaminuronate-N-acetamido-4,6-dideoxy-D-galactose -> (enterobacterial common antigen)x4 undecaprenyl-diphosphate + H+ + Undecaprenyl diphosphate  (periplasm)
   Genes: wzyE [b3793] and wzzE [b3785]

5. Enterobacterial common antigen (x4) O-antigen ligase (periplasm) (ECA4OALpp)
   Core oligosaccharide lipid A + (enterobacterial common antigen)x4 undecaprenyl-diphosphate -> (enterobacterial common antigen)x4 core oligosaccharide lipid A + H+ + Undecaprenyl diphosphate  (periplasm)
   Genes: waaL [b3622]

6. Enterobacterial common antigen (x4) core oligosaccharide lipid A transport via ABC system (periplasm to extracellular) (ECA4COLIPAabctex)
   ATP [cytosol] + H2O [cytosol] + (enterobacterial common antigen)x4 core oligosaccharide lipid A [periplasm] -> ADP [cytosol] + H+ [cytosol] + Phosphate [cytosol] + (enterobacterial common antigen)x4 core oligosaccharide lipid A [extracellular space]
   Genes: lptA [b3200] and lptB [b3201] and lptC [b3199] and lptF [b4261] and lptG [b4262]

7. Lipid A core kinase (periplasm) (COLIPAKpp)
   Core oligosaccharide lipid A + Undecaprenyl diphosphate -> Core oligosaccharide lipid A diphosphate + Undecaprenyl phosphate  (periplasm)
   Genes: lpxT [b2174]

8. Core oligosaccharide lipid A diphosphate transport via ABC system (periplasm to extracellular) (COLIPAPabctex)
   ATP [cytosol] + H2O [cytosol] + Core oligosaccharide lipid A diphosphate [periplasm] -> ADP [cytosol] + H+ [cytosol] + Phosphate [cytosol] + Core oligosaccharide lipid A diphosphate [extracellular space]
   Genes: lptA [b3200] and lptB [b3201] and lptC [b3199] and lptF [b4261] and lptG [b4262]

9. Undecaprenyl phosphate transport (cytoplasm to periplasm) (UDCPPtppi)
   Undecaprenyl phosphate [periplasm] -> Undecaprenyl phosphate [cytosol]

10. Undecaprenyl phosphate-L-Ara4FN transferase (UPLA4FNT)
   Undecaprenyl phosphate + Uridine 5''-diphospho-{beta}-4-deoxy-4-formamido-L-arabinose -> Undecaprenyl phosphate-4-amino-4-formyl-L-arabinose + UDP  (cytosol)
   Genes: arnC [b2254]

11. Undecaprenyl phosphate-L-Ara4FN formylase (UPLA4FNF)
   H2O + Undecaprenyl phosphate-4-amino-4-formyl-L-arabinose -> Formate + Undecaprenyl phosphate-4-amino-4-deoxy-L-arabinose  (cytosol)
   Genes: arnD [b2256]

12. Transport (cytoplasm to periplasm) (ULA4Ntppi)
   Undecaprenyl phosphate-4-amino-4-deoxy-L-arabinose [cytosol] -> Undecaprenyl phosphate-4-amino-4-deoxy-L-arabinose [periplasm]
   Genes: arnE [b4544] and arnF [b2258]

13. 4-amino-4-deoxy-L-arabinotransferase (LPS lipid A modification, periplasmic face of membrane)) (LA4NTpp)
   Core oligosaccharide lipid A + Undecaprenyl phosphate-4-amino-4-deoxy-L-arabinose -> 4-Amino-4-deoxy-L-arabinose modified core oligosaccharide lipid A + Undecaprenyl phosphate  (periplasm)
   Genes: arnT [b2257]

14. Arabinose modified core oligosaccharide lipid A transport via ABC system (periplasm to extracellular) (ACOLIPAabctex)
   ATP [cytosol] + H2O [cytosol] + 4-Amino-4-deoxy-L-arabinose modified core oligosaccharide lipid A [periplasm] -> ADP [cytosol] + H+ [cytosol] + Phosphate [cytosol] + 4-Amino-4-deoxy-L-arabinose modified core oligosaccharide lipid A [extracellular space]
   Genes: lptA [b3200] and lptB [b3201] and lptC [b3199] and lptF [b4261] and lptG [b4262]

15. KDO(2)-lipid IV A transport via ABC system (periplasm to extracellular) (K2L4Aabctex)
   ATP [cytosol] + H2O [cytosol] + KDO(2)-lipid IV(A) [periplasm] -> ADP [cytosol] + H+ [cytosol] + Phosphate [cytosol] + KDO(2)-lipid IV(A) [extracellular space]
   Genes: lptA [b3200] and lptB [b3201] and lptC [b3199] and lptF [b4261] and lptG [b4262]

16. 3-deoxy -D-manno-octulosonic -acid 8-phosphate synthase (KDOPS), EC 2.5.1.55
   D-Arabinose 5-phosphate + H2O + Phosphoenolpyruvate -> 3-Deoxy-D-manno-octulosonate 8-phosphate + Phosphate  (cytosol)
   Genes: kdsA [b1215]

17. 3-deoxy-manno-octulosonate-8-phosphatase (KDOPP), EC 3.1.3.45
   H2O + 3-Deoxy-D-manno-octulosonate 8-phosphate -> 3-Deoxy-D-manno-2-octulosonate + Phosphate  (cytosol)
   Genes: kdsC [b3198]

18. 3-deoxy-manno-octulosonate cytidylyltransferase (KDOCT2), EC 2.7.7.38
   CTP + 3-Deoxy-D-manno-2-octulosonate -> CMP-3-deoxy-D-manno-octulosonate + Diphosphate  (cytosol)
   Genes: kdsB [b0918]

19. 3-deoxy-D-manno-octulosonic acid transferase (MOAT), EC 2.4.99.12
   CMP-3-deoxy-D-manno-octulosonate + 2,3,2'3'-Tetrakis(beta-hydroxymyristoyl)-D-glucosaminyl-1,6-beta-D-glucosamine 1,4'-bisphosphate -> CMP + H+ + KDO-lipid IV(A)  (cytosol)
   Genes: waaA [b3633]

20. 3-deoxy-D-manno-octulosonic acid transferase (MOAT2), EC 2.4.99.13
   CMP-3-deoxy-D-manno-octulosonate + KDO-lipid IV(A) -> CMP + H+ + KDO(2)-lipid IV(A)  (cytosol)
   Genes: waaA [b3633]

21. Endotoxin Synthesis (lauroyl transferase) (EDTXS1), EC 2.3.1.241
   Dodecanoyl-ACP (n-C12:0ACP) + KDO(2)-lipid IV(A) -> Acyl carrier protein + KDO(2)-lipid IV(A) with laurate  (cytosol)
   Genes: lpxL [b1054]

22. UDP-N-acetylglucosamine acyltransferase (UAGAAT), EC 2.3.1.129
   (R)-3-Hydroxytetradecanoyl-[acyl-carrier protein] + UDP-N-acetyl-D-glucosamine <-> Acyl carrier protein + UDP-3-O-(3-hydroxytetradecanoyl)-N-acetylglucosamine  (cytosol)
   Genes: acpP [b1094] and lpxA [b0181]

23. UDP-3-O-acetylglucosamine deacetylase (UHGADA), EC 3.5.1.108
   H2O + UDP-3-O-(3-hydroxytetradecanoyl)-N-acetylglucosamine -> Acetate + UDP-3-O-(3-hydroxytetradecanoyl)-D-glucosamine  (cytosol)
   Genes: lpxC [b0096]

24. UDP-3-O-(3-hydroxymyristoyl)glucosamine acyltransferase (U23GAAT), EC 2.3.1.191
   (R)-3-Hydroxytetradecanoyl-[acyl-carrier protein] + UDP-3-O-(3-hydroxytetradecanoyl)-D-glucosamine -> Acyl carrier protein + H+ + UDP-2,3-bis(3-hydroxytetradecanoyl)glucosamine  (cytosol)
   Genes: lpxD [b0179]

25. Lipid A disaccaride synthase (LPADSS), EC 2.4.1.182
   2,3-Bis(3-hydroxytetradecanoyl)-beta-D-glucosaminyl 1-phosphate + UDP-2,3-bis(3-hydroxytetradecanoyl)glucosamine -> H+ + Lipid A Disaccharide + UDP  (cytosol)
   Genes: lpxB [b0182]

26. Tetraacyldisaccharide 4'kinase (TDSK), EC 2.7.1.130
   ATP + Lipid A Disaccharide -> ADP + H+ + 2,3,2'3'-Tetrakis(beta-hydroxymyristoyl)-D-glucosaminyl-1,6-beta-D-glucosamine 1,4'-bisphosphate  (cytosol)
   Genes: lpxK [b0915]

27. UDP-sugar hydrolase (USHD), EC 3.6.1.54
   H2O + UDP-2,3-bis(3-hydroxytetradecanoyl)glucosamine -> 2 H+ + 2,3-Bis(3-hydroxytetradecanoyl)-beta-D-glucosaminyl 1-phosphate + UMP  (cytosol)
   Genes: lpxH [b0524]

28. Endotoxin Synthesis (myristoyl transferase) (EDTXS2), EC 2.3.1.243
   KDO(2)-lipid IV(A) with laurate + Myristoyl-ACP (n-C14:0ACP) -> Acyl carrier protein + KDO(2)-lipid (A)  (cytosol)
   Genes: lpxM [b1855]

29. Heptosyltransferase I (LPS core synthesis) (HEPT1), EC 2.4
   ADP-L-glycero-D-manno-heptose + KDO(2)-lipid (A) -> ADP + H+ + Heptosyl-kdo2-lipidA  (cytosol)
   Genes: waaC [b3621]

30. Heptosyltransferase II (LPS core synthesis) (HEPT2), EC 2
   ADP-L-glycero-D-manno-heptose + Heptosyl-kdo2-lipidA -> ADP + H+ + Heptosyl-heptosyl-kdo2-lipidA  (cytosol)
   Genes: waaF [b3620]

31. LPS heptose kinase I (LPS core synthesis) (HEPK1)
   ATP + Heptosyl-heptosyl-kdo2-lipidA -> ADP + H+ + Phospho-heptosyl-heptosyl-kdo2-lipidA  (cytosol)
   Genes: waaP [b3630]

32. Heptosyltransferase III (LPS core synthesis) (HEPT3)
   ADP-L-glycero-D-manno-heptose + Phospho-heptosyl-heptosyl-kdo2-lipidA -> ADP + H+ + Heptosyl-phospho-heptosyl-heptosyl-kdo2-lipidA  (cytosol)
   Genes: waaQ [b3632]

33. LPS heptose kinase II (LPS core synthesis) (HEPK2)
   ATP + Heptosyl-phospho-heptosyl-heptosyl-kdo2-lipidA -> ADP + H+ + Phospho-heptosyl-phospho-heptosyl-heptosyl-kdo2-lipidA  (cytosol)
   Genes: waaY [b3625]

34. 3-deoxy-D-manno-octulosonic acid transferase III (LPS core biosynthesis) (MOAT3C)
   CMP-3-deoxy-D-manno-octulosonate + Phospho-heptosyl-phospho-heptosyl-heptosyl-kdo2-lipidA -> CMP + H+ + Kdo-phospho-heptosyl-phospho-heptosyl-heptosyl-kdo2-lipidA  (cytosol)
   Genes: waaZ [b3624]

35. Rhamnosyltransferase I (LPS core biosynthesis) (RHAT1)
   DTDP-L-rhamnose + Kdo-phospho-heptosyl-phospho-heptosyl-heptosyl-kdo2-lipidA -> DTDP + H+ + Inner core oligosaccharide lipid A (E coli)  (cytosol)
   Genes: waaS [b3629]

36. Glucosyltransferase I (LPS core synthesis) (GLCTR1)
   Inner core oligosaccharide lipid A (E coli) + UDPglucose -> Glucosyl-inner core oligosaccharide lipid A + H+ + UDP  (cytosol)
   Genes: waaG [b3631]

37. Galactosyltransferase I (LPS core synthesis) (GALT1)
   Glucosyl-inner core oligosaccharide lipid A + UDPglucose -> Galactosyl-glucosyl-inner core oligosaccharide lipid A + H+ + UDP  (cytosol)
   Genes: waaB [b3628]

38. Glucosyltransferase II (LPS core synthesis) (GLCTR2)
   Galactosyl-glucosyl-inner core oligosaccharide lipid A + UDPglucose -> Glucosyl-galactosyl-glucosyl-inner core oligosaccharide lipid A + H+ + UDP  (cytosol)
   Genes: waaO [b3627]

39. Glucosyltransferase III (LPS core synthesis) (GLCTR3)
   Glucosyl-galactosyl-glucosyl-inner core oligosaccharide lipid A + UDPglucose -> Glucosyl-glucosyl-galactosyl-glucosyl-inner core oligosaccharide lipid A + H+ + UDP  (cytosol)
   Genes: waaJ [b3626]

40. Heptosyltransferase IV (LPS core synthesis) (HEPT4), EC 2.4.1.56
   ADP-L-glycero-D-manno-heptose + Glucosyl-glucosyl-galactosyl-glucosyl-inner core oligosaccharide lipid A -> ADP + Core oligosaccharide lipid A + H+  (cytosol)
   Genes: waaU [b3623]

41. Core oligosaccharide lipid A transport via ABC system (periplasm) (COLIPAabcpp)
   ATP [cytosol] + Core oligosaccharide lipid A [cytosol] + H2O [cytosol] -> ADP [cytosol] + H+ [cytosol] + Phosphate [cytosol] + Core oligosaccharide lipid A [periplasm]
   Genes: msbA [b0914]

42. Core oligosaccharide lipid A transport via ABC system (periplasm to extracellular) (COLIPAabctex)
   ATP [cytosol] + H2O [cytosol] + Core oligosaccharide lipid A [periplasm] -> ADP [cytosol] + H+ [cytosol] + Phosphate [cytosol] + Core oligosaccharide lipid A [extracellular space]
   Genes: lptA [b3200] and lptB [b3201] and lptC [b3199] and lptF [b4261] and lptG [b4262]

43. Core oligosaccharide lipid A:hexadecanoate transferase (n-C16:0) (extracellular membrane) (LIPAHT2ex)
   Core oligosaccharide lipid A + H+ + Hexadecanoate (n-C16:0) -> H2O + Hepta-acylated core oligosaccharide lipid A (E. coli)  (extracellular space)
   Genes: pagP [b0622]

44. O16 anitgen (x4) ligase (periplasm) (O16A4Lpp)
   Core oligosaccharide lipid A + (O16 antigen)x4 undecaprenyl diphosphate -> H+ + (O16 antigen)x4 core oligosaccharide lipid A + Undecaprenyl diphosphate  (periplasm)
   Genes: waaL [b3622]

45. O16 antigen (x4) core oligosaccharide lipid A transport via ABC system (periplasm to extracellular) (O16A4COLIPAabctex)
   ATP [cytosol] + H2O [cytosol] + (O16 antigen)x4 core oligosaccharide lipid A [periplasm] -> ADP [cytosol] + H+ [cytosol] + Phosphate [cytosol] + (O16 antigen)x4 core oligosaccharide lipid A [extracellular space]
   Genes: lptA [b3200] and lptB [b3201] and lptC [b3199] and lptF [b4261] and lptG [b4262]

46. Lipid A transport via ABC system (periplasm) (LIPAabcpp)
   ATP [cytosol] + H2O [cytosol] + KDO(2)-lipid (A) [cytosol] -> ADP [cytosol] + H+ [cytosol] + Phosphate [cytosol] + KDO(2)-lipid (A) [periplasm]
   Genes: msbA [b0914]

47. Lipid A transport via ABC system (periplasm to extracellular) (LIPAabctex)
   ATP [cytosol] + H2O [cytosol] + KDO(2)-lipid (A) [periplasm] -> ADP [cytosol] + H+ [cytosol] + Phosphate [cytosol] + KDO(2)-lipid (A) [extracellular space]
   Genes: lptA [b3200] and lptB [b3201] and lptC [b3199] and lptF [b4261] and lptG [b4262]

48. Lipid A:hexadecanoate transferase (n-C16:0) (extracellular membrane) (LIPAHTex)
   H+ + Hexadecanoate (n-C16:0) + KDO(2)-lipid (A) -> H2O + Hepta-acylated KDO(2)-lipid (A)  (extracellular space)
   Genes: pagP [b0622]

49. Phosphoethanolamine transferase (c-C16:1) (PETNT161pp)
   KDO(2)-lipid (A) + Phosphatidylethanolamine (dihexadec-9enoyl, n-C16:1) -> 1,2-Diacyl-sn-glycerol (dihexadec-9-enoyl, n-C16:1) + Phosphoethanolamine KDO(2)-lipid (A)  (periplasm)
   Genes: eptB [b3546]

50. Phosphoethanolamine lipid A transport via ABC system (periplasm to extracellular) (ENLIPAabctex)
   ATP [cytosol] + H2O [cytosol] + Phosphoethanolamine KDO(2)-lipid (A) [periplasm] -> ADP [cytosol] + H+ [cytosol] + Phosphate [cytosol] + Phosphoethanolamine KDO(2)-lipid (A) [extracellular space]
   Genes: lptA [b3200] and lptB [b3201] and lptC [b3199] and lptF [b4261] and lptG [b4262]

51. Phosphoethanolamine transferase (c-C16:1) (PETNT181pp)
   KDO(2)-lipid (A) + Phosphatidylethanolamine (dioctadec-11-enoyl, n-C18:1) -> 1,2-Diacyl-sn-glycerol (dioctadec-11-enoyl, n-C18:1) + Phosphoethanolamine KDO(2)-lipid (A)  (periplasm)
   Genes: eptB [b3546]

52. Endotoxin Synthesis (palmitoleoyl ACP) (EDTXS3)
   Cis-hexadec-9-enoyl-[acyl-carrier protein] (n-C16:1) + KDO(2)-lipid IV(A) -> Acyl carrier protein + KDO(2)-lipid IV(A) with palmitoleoyl  (cytosol)
   Genes: lpxP [b2378]

53. Endotoxin Synthesis (myristoyl transferase) (EDTXS4)
   KDO(2)-lipid IV(A) with palmitoleoyl + Myristoyl-ACP (n-C14:0ACP) -> Acyl carrier protein + Cold adapted KDO(2)-lipid (A)  (cytosol)
   Genes: lpxM [b1855]

54. Lipid (cold) A transport via ABC system (periplasm) (LIPACabcpp)
   ATP [cytosol] + H2O [cytosol] + Cold adapted KDO(2)-lipid (A) [cytosol] -> ADP [cytosol] + H+ [cytosol] + Phosphate [cytosol] + Cold adapted KDO(2)-lipid (A) [periplasm]
   Genes: msbA [b0914]

55. Cold lipid A transport via ABC system (periplasm to extracellular) (CLIPAabctex)
   ATP [cytosol] + H2O [cytosol] + Cold adapted KDO(2)-lipid (A) [periplasm] -> ADP [cytosol] + H+ [cytosol] + Phosphate [cytosol] + Cold adapted KDO(2)-lipid (A) [extracellular space]
   Genes: lptA [b3200] and lptB [b3201] and lptC [b3199] and lptF [b4261] and lptG [b4262]

56. Rhamanosyl-N-acetylglucosamyl-undecaprenyl diphosphate O-acetyltransferase (LPS O16 antigen biosynthesis) (O16AT)
   Acetyl-CoA + Rhamanosyl-N-acetylglucosamyl-undecaprenyl diphosphate -> O-acetyl-rhamanosyl-N-acetylglucosamyl-undecaprenyl diphosphate + CoA  (cytosol)
   Genes: wbbJ [b2033]

57. Glucosyltransferase I (LPS O16 antigen biosynthesis) (O16GLCT1)
   O-acetyl-rhamanosyl-N-acetylglucosamyl-undecaprenyl diphosphate + UDPglucose -> Glucosyl-O-acetyl-rhamanosyl-N-acetylglucosamyl-undecaprenyl diphosphate + H+ + UDP  (cytosol)
   Genes: wbbK [b2032]

58. Galactofuranosyltransferase (LPS O16 antigen biosynthesis) (O16GALFT)
   Glucosyl-O-acetyl-rhamanosyl-N-acetylglucosamyl-undecaprenyl diphosphate + UDP-D-galacto-1,4-furanose -> Galactofuranosyl-glucosyl-O-acetyl-rhamanosyl-N-acetylglucosamyl-undecaprenyl diphosphate + H+ + UDP  (cytosol)
   Genes: wbbI [b2034]

59. Glucosyltransferase II (LPS O16 antigen biosynthesis) (O16GLCT2)
   Galactofuranosyl-glucosyl-O-acetyl-rhamanosyl-N-acetylglucosamyl-undecaprenyl diphosphate + UDPglucose -> H+ + O16 antigen undecaprenyl diphosphate + UDP  (cytosol)

60. O16 antigen (flippase, cytoplasm to periplasm) (O16AUNDtpp)
   O16 antigen undecaprenyl diphosphate [cytosol] -> O16 antigen undecaprenyl diphosphate [periplasm]
   Genes: rfbX [b2037]

61. O16 antigen polymerase (periplasm) (O16AP1pp)
   2 O16 antigen undecaprenyl diphosphate -> H+ + (O16 antigen)x2 undecaprenyl diphosphate + Undecaprenyl diphosphate  (periplasm)
   Genes: wbbH [b2035] and wzzB [b2027]

62. O16 antigen polymerase (periplasm) (O16AP2pp)
   (O16 antigen)x2 undecaprenyl diphosphate + O16 antigen undecaprenyl diphosphate -> H+ + (O16 antigen)x3 undecaprenyl diphosphate + Undecaprenyl diphosphate  (periplasm)
   Genes: wbbH [b2035] and wzzB [b2027]

63. O16 antigen polymerase (periplasm) (O16AP3pp)
   (O16 antigen)x3 undecaprenyl diphosphate + O16 antigen undecaprenyl diphosphate -> H+ + (O16 antigen)x4 undecaprenyl diphosphate + Undecaprenyl diphosphate  (periplasm)
   Genes: wbbH [b2035] and wzzB [b2027]

64. Sedoheptulose 7-phosphate isomerase (S7PI), EC 5.3.1.28
   Sedoheptulose 7-phosphate -> D-Glycero-D-manno-heptose 7-phosphate  (cytosol)
   Genes: gmhA [b0222]

65. D-glycero-D-manno-heptose 7-phosphate kinase (GMHEPK)
   ATP + D-Glycero-D-manno-heptose 7-phosphate -> ADP + D-Glycero-D-manno-heptose 1,7-bisphosphate + H+  (cytosol)
   Genes: hldE [b3052]

66. D-glycero-D-manno-heptose 1,7-bisphosphate phosphatase (GMHEPPA)
   D-Glycero-D-manno-heptose 1,7-bisphosphate + H2O -> D-Glycero-D-manno-heptose 1-phosphate + Phosphate  (cytosol)
   Genes: gmhB [b0200]

67. D-glycero-D-manno-hepose 1-phosphate adenyltransferase (GMHEPAT), EC 2.7.7.70
   ATP + D-Glycero-D-manno-heptose 1-phosphate + H+ -> ADP-D-glycero-D-manno-heptose + Diphosphate  (cytosol)
   Genes: hldE [b3052]

68. ADP-D-glycero-D-manno-heptose epimerase (AGMHE), EC 5.1.3.20
   ADP-D-glycero-D-manno-heptose -> ADP-L-glycero-D-manno-heptose  (cytosol)
   Genes: rfaD [b3619]

69. UDP-glucuronate C-4'' decarboxylase (UDPGDC), EC 1.1.1.305
   NAD+ + UDP-D-glucuronate -> CO2 + NADH + UDP-4-keto-pyranose  (cytosol)
   Genes: arnA [b2255]

70. UDP-4''-ketopentose:UDP-4-amino-4-deoxy-L-arabinose aminotransferase (UDPKAAT), EC 2.6.1.87
   L-Glutamate + UDP-4-keto-pyranose <-> 2-Oxoglutarate + Uridine 5''-diphospho-{beta}-4-deoxy-4-amino-L-arabinose  (cytosol)
   Genes: arnB [b2253]

71. UDP-L-Ara4N formyltransferase (ULA4NFT), EC 2.1.2.13
   10-Formyltetrahydrofolate + Uridine 5''-diphospho-{beta}-4-deoxy-4-amino-L-arabinose -> H+ + 5,6,7,8-Tetrahydrofolate + Uridine 5''-diphospho-{beta}-4-deoxy-4-formamido-L-arabinose  (cytosol)
   Genes: arnA [b2255]

Genes: lptA, lptB, lptC, lptF, lptG, rfaD, lpxT, msbA, waaL, wzyE, wzzE, wzxE, lpxL, lpxM, lpxP, waaB, waaG, waaO, waaJ, hldE, gmhB, waaP, waaY, waaC, waaF, waaQ, waaU, kdsB, kdsC, kdsA, arnT, pagP, lpxB, waaA, waaZ, wbbH, wzzB, wbbJ, rfbX, wbbI, wbbK, eptB, waaS, gmhA, lpxK, lpxD, acpP, lpxA, arnA, arnB, lpxC, arnE, arnF, arnD, arnC, lpxH